Lactobacillus brevis strain 3M004 (Tjmoutinho/Lactobacillus): Pyruvate metabolism
Organism: Levilactobacillus brevis
8 reactions and 10 genes.
The model file names no subsystems; reactions are grouped by the subsystem or pathway that their identifiers have in BiGG, VMH, KEGG or MetaCyc, so a group may be only a fragment of its pathway.

1. (R)-Lactate:ferricytochrome-c 2-oxidoreductase (rxn00146_c), EC 1.1.2.4
   2 Cytochrome c3+ + D-Lactate <=> Pyruvate + 2 H+ + 2 Cytochrome c2+  (cytosol)
   Genes: 1580_._128_._peg_._1135 or 1580_._128_._peg_._76

2. Pyruvate:oxygen 2-oxidoreductase (phosphorylating) (rxn00152_c), EC 1.2.3.3
   O2 + Phosphate + Pyruvate + H+ => CO2 + H2O2 + Acetylphosphate  (cytosol)
   Genes: 1580_._128_._peg_._1798

3. diphosphate:acetate phosphotransferase (rxn00230_c), EC 2.7.2.12
   PPi + Acetate <=> Phosphate + Acetylphosphate  (cytosol)
   Genes: 1580_._128_._peg_._756 or 1580_._128_._peg_._942

4. (R)-Lactate:NAD+ oxidoreductase (rxn00500_c), EC 1.1.1.28
   NAD + D-Lactate <=> NADH + Pyruvate + H+  (cytosol)
   Genes: (1580_._128_._peg_._1135 or 1580_._128_._peg_._76) or (1580_._128_._peg_._1135 or 1580_._128_._peg_._76)

5. (S)-Lactate:ferricytochrome-c 2-oxidoreductase (rxn00145_c), EC 1.1.2.3
   2 Cytochrome c3+ + L-Lactate <=> Pyruvate + 2 H+ + 2 Cytochrome c2+  (cytosol)
   Genes: 1580_._128_._peg_._23 or 1580_._128_._peg_._530

6. oxaloacetate carboxy-lyase (pyruvate-forming) (rxn00162_c), EC 1.1.1.38, 1.1.1.40, 4.1.1.112
   Oxaloacetate + H+ => CO2 + Pyruvate  (cytosol)
   Genes: 1580_._128_._peg_._260

7. (S)-malate:NAD+ oxidoreductase (decarboxylating) (rxn00159_c), EC 1.1.1.38, 1.1.1.39
   NAD + L-Malate => NADH + CO2 + Pyruvate  (cytosol)
   Genes: 1580_._128_._peg_._760

8. (S)-lactate acetaldehyde-lyase (formate-forming) (rxn00542_c), EC 4.1.2.36
   L-Lactate <=> Formate + Acetaldehyde  (cytosol)
   Genes: 1580_._128_._peg_._1440

Genes: 1580_._128_._peg_._1798, 1580_._128_._peg_._1135, 1580_._128_._peg_._76, 1580_._128_._peg_._260, 1580_._128_._peg_._23, 1580_._128_._peg_._530, 1580_._128_._peg_._760, 1580_._128_._peg_._756, 1580_._128_._peg_._942, 1580_._128_._peg_._1440